Squalene and cholesterol synthesis in Streptococcus agalactiae GB00893
Subsystem of AGORA2 Streptococcus agalactiae GB00893, a genome-scale metabolic model of Streptococcus agalactiae GB00893, version 2.01. It holds 7 reactions and 14 genes.

reaction | equation | compartment | EC | gene rule | PMID
(2E,6E)-farnesyl-diphosphate diphosphate-lyase(alpha-farnesene-forming) | Farnesyl diphosphate ⇌ alpha-Farnesene + Diphosphate | cytosol | - | WP_001269904.1 or SAG0348_RS118020 | -
Hydroxymethylglutaryl CoA reductase (ir) | 2 proton + Hydroxymethylglutaryl-CoA + 2 Nicotinamide adenine dinucleotide - reduced → Coenzyme A + (R)-mevalonate + 2 Nicotinamide adenine dinucleotide | cytosol | 1.1.1.88 | SAG0348_RS118330 | -
Mevalonate Kinase (ATP) Cytosol | ATP + (R)-mevalonate → (R)-5-phosphonatomevalonate(3-) + ADP + proton | cytosol | - | (SAG0348_RS118285 or WP_000659719.1) or (WP_000164273.1 or SAG0348_RS113510) | -
Phosphomevalonate Kinase, Cytosol | (R)-5-phosphonatomevalonate(3-) + ATP → (R)-5-Diphosphomevalonate + ADP | cytosol | - | WP_000241520.1 or SAG0348_RS118295 | -
Diphosphomevalonate Decarboxylase, Cytosol | (R)-5-Diphosphomevalonate + ATP → ADP + Carbon dioxide + Isopentenyl diphosphate + hydrogenphosphate | cytosol | - | SAG0348_RS118290 or WP_000348826.1 | -
Isopentenyl-Diphosphate D-Isomerase | Isopentenyl diphosphate ⇌ Dimethylallyl diphosphate | cytosol | 5.3.3.2 | SAG0348_RS118300 | -
Hydroxymethylglutaryl CoA synthase | Coenzyme A + proton + Hydroxymethylglutaryl-CoA ⇌ Acetoacetyl-CoA + Acetyl-CoA + Water | cytosol | 2.3.3.10 | WP_001244949.1 or SAG0348_RS118335 | -

Genes: SAG0348_RS118290, WP_000348826.1, WP_001269904.1, SAG0348_RS118020, SAG0348_RS118330, WP_001244949.1, SAG0348_RS118335, SAG0348_RS118300, SAG0348_RS118285, WP_000659719.1, WP_000164273.1, SAG0348_RS113510, WP_000241520.1, SAG0348_RS118295